output_orthofinder_from_IAI1 (PaulineGHG/aucomana): L-arabinose degradation I
Organism: an organism or community that the file does not name
3 reactions and 5 genes.

1. L-arabinose isomerase
   L-Arabinose <-> L-ribulose  (cytosol)
   Genes: UTI89_C0067

2. L-ribulokinase
   L-ribulose + ATP -> H+ + L-ribulose 5-phosphate + ADP  (cytosol)
   Genes: UTI89_C0068

3. L-ribulose 5-phosphate 4-epimerase
   L-ribulose 5-phosphate <-> D-xylulose 5-phosphate  (cytosol)
   Genes: (UTI89_C0066) or (UTI89_C4127) or (UTI89_C4798)

Genes: UTI89_C0067, UTI89_C0066, UTI89_C4127, UTI89_C4798, UTI89_C0068